De Novo Triacylglycerol Biosynthesis TG(i-20:0/13:0/i-12:0) (SMP0111041, PW112084)

Organism: Bos taurus
Category: Metabolic
Propagated by homology from PW040817

Reactions and transport
1. NADH + Dihydroxyacetone phosphate + Hydrogen Ion => NAD + Glycerol 3-phosphate; catalysed by Glycerol-3-phosphate dehydrogenase [NAD(+)], cytoplasmic (GPD1)
2. Isoeicosanoyl-CoA + Glycerol 3-phosphate => Coenzyme A + LPA(i-20:0/0:0); catalysed by Dihydroxyacetone phosphate acyltransferase (GNPAT)
3. Transport: LPA(i-20:0/0:0) [Mitochondrial Outer Membrane] => LPA(i-20:0/0:0) [Endoplasmic Reticulum Membrane]
4. LPA(i-20:0/0:0) + Tridecanoyl-CoA => Coenzyme A + PA(i-20:0/13:0); catalysed by 1-acyl-sn-glycerol-3-phosphate acyltransferase alpha (AGPAT1)
5. Water + PA(i-20:0/13:0) => DG(i-20:0/13:0/0:0) + Phosphate; catalysed by Lipin 1 (LPIN1)
6. Isododecanoyl-CoA + DG(i-20:0/13:0/0:0) => Coenzyme A + TG(i-20:0/13:0/i-12:0); catalysed by Diacylglycerol O-acyltransferase 1 (DGAT1)

Linked pathways
Glycolysis via Dihydroxyacetone phosphate

Proteins
Glycerol-3-phosphate dehydrogenase [NAD(+)], cytoplasmic (GPD1, Q5EA88); Dihydroxyacetone phosphate acyltransferase (GNPAT, A4IF87); Lipin 1 (LPIN1, E1BPE8); Diacylglycerol O-acyltransferase 1 (DGAT1, Q8MK44); 1-acyl-sn-glycerol-3-phosphate acyltransferase alpha (AGPAT1, Q95JH2)

Metabolites
Coenzyme A; DG(i-20:0/13:0/0:0); Dihydroxyacetone phosphate; Glycerol 3-phosphate; Hydrogen Ion; Isododecanoyl-CoA; Isoeicosanoyl-CoA; LPA(i-20:0/0:0); NAD; NADH; PA(i-20:0/13:0); Phosphate; TG(i-20:0/13:0/i-12:0); Tridecanoyl-CoA; Water

Description
A triglyceride (TG, triacylglycerol, TAG, or triacylglyceride) is an ester derived from glycerol and three fatty acids. Triglycerides are the main constituents of body fat in humans and other animals, as well as vegetable fat. They are also present in the blood to enable the bidirectional transference of adipose fat and blood glucose from the liver, and are a major component of human skin oils (Wikipedia). De novo biosynthesis of triglycerides is also known as the phosphatidic acid pathway, and it is mainly associated with the liver and adipose tissue. All membrane-localized enzymes are coloured dark green in the image. First, dihydroxyacetone phosphate (or glycerone phosphate) from glycolysis is used by the cytosolic enzyme glycerol-3-phosphate dehydrogenase [NAD(+)] to synthesize sn-glycerol 3-phosphate. Second, the mitochondrial outer membrane enzyme glycerol-3-phosphate acyltransferase esterifies an acyl-group to the sn-1 position of sn-glycerol 3-phosphate to form 1-acyl-sn-glycerol 3-phosphate (lysophosphatidic acid or LPA). The next three steps are localized to the endoplasmic reticulum membrane. The enzyme 1-acyl-sn-glycerol-3-phosphate acyltransferase converts LPA into phosphatidic acid (1,2-diacyl-sn-glycerol 3-phosphate) by esterifying an acyl-group to the sn-2 position of the glycerol backbone. Next, magnesium-dependent phosphatidate phosphatase catalyzes the conversion of phosphatidic acid into diacylglycerol. Last, the enzyme diacylglycerol O-acyltransferase synthesizes triacylglycerol from diacylglycerol and a fatty acyl-CoA.

References
PMID 8944226